Model Exported from COBRA Toolbox (Diogo-Antunes/MastersProject): Energy Production and Conversion: Pyruvate Metabolism
Organism: an organism or community that the file does not name
23 reactions and 26 genes.

1. Acetolactate decarboxylase, EC 4.1.1.5
   (S)-2-Acetolactate + H+ => R-Acetoin + CO2  (cytosol)
   Genes: BZO99_RS00950 or BZO99_RS09960
   Evidence: PMID 23974365, 32194617, 29147021, 25527553, 30625152

2. Acetoin dehydrogenase, EC 1.1.1.303, 1.1.1.304
   R-Acetoin + Nicotinamide-adenine-dinucleotide <=> Diacetyl + H+ + Nicotinamide-adenine-dinucleotide-reduced  (cytosol)
   Genes: BZO99_RS04995
   Evidence: PMID 23974365, 29147021

3. Acetaldehyde dehydrogenase (acetylating), EC 1.2.1.10
   Acetaldehyde + Coenzyme-A + Nicotinamide-adenine-dinucleotide <=> Acetyl-CoA + H+ + Nicotinamide-adenine-dinucleotide-reduced  (cytosol)
   Genes: BZO99_RS09350
   Evidence: PMID 23974365, 32194617, 26970054, 29147021, 29020004

4. Pyruvate dehydrogenase (dihydrolipoamide) reversible, EC 2.3.1.12, 2.3.1.168
   S-Acetyldihydrolipoamide + Coenzyme-A <=> Acetyl-CoA + Dihydrolipoamide  (cytosol)
   Genes: BZO99_RS08750
   Evidence: PMID 29147021, 30625152

5. Pyruvate formate lyase, EC 2.3.1.54
   Coenzyme-A + Pyruvate <=> Acetyl-CoA + Formate  (cytosol)
   Genes: BZO99_RS10155 and BZO99_RS03555
   Evidence: PMID 23974365, 32194617, 26970054, 25527553, 30625152

6. Pyruvate synthase
   Coenzyme-A + Ferredoxin (oxidized form 4:2) + Pyruvate <=> Acetyl-CoA + CO2 + Ferredoxin (reduced form 4:2) + H+  (cytosol)
   Genes: BZO99_RS04560
   Evidence: PMID 23974365

7. Phosphotransacetylase, EC 2.3.1.8
   Acetyl-CoA + Phosphate <=> Acetyl-phosphate + Coenzyme-A  (cytosol)
   Genes: BZO99_RS02000
   Evidence: PMID 23974365, 32194617, 26970054, 29147021, 25527553, 29020004

8. Acetate kinase, EC 2.7.2.1, 2.7.2.15
   Acetate + ATP <=> Acetyl-phosphate + ADP  (cytosol)
   Genes: BZO99_RS07865 or BZO99_RS07860
   Evidence: PMID 23974365, 32194617, 29147021, 25527553, 30625152, 29020004

9. Acylphosphatase (2), EC 3.6.1.7
   Acetyl-phosphate + H2O-H2O => Acetate + H+ + Phosphate  (cytosol)
   Genes: BZO99_RS06025
   Evidence: PMID 26970054, 29147021, 25527553, 30625152

10. Pyruvate dehydrogenase (dihydrolipoamide dehydrogenase) reversible, EC 1.8.1.4
   Dihydrolipoamide + Nicotinamide-adenine-dinucleotide <=> H+ + Lipoamide + Nicotinamide-adenine-dinucleotide-reduced  (cytosol)
   Genes: BZO99_RS08745
   Evidence: PMID 29147021, 30625152

11. Pyruvate dehydrogenase (lipoamide), EC 1.2.4.1
   H+ + Lipoamide + Pyruvate => S-Acetyldihydrolipoamide + CO2  (cytosol)
   Genes: BZO99_RS08760 and BZO99_RS08755
   Evidence: PMID 29147021

12. Alcohol dehydrogenase (ethanol), EC 1.1.1.1, 1.1.1.71
   Ethanol + Nicotinamide-adenine-dinucleotide <=> Acetaldehyde + H+ + Nicotinamide-adenine-dinucleotide-reduced  (cytosol)
   Genes: BZO99_RS01430 or BZO99_RS09350 or BZO99_RS03585
   Evidence: PMID 23974365, 32194617, 26970054, 29147021, 25527553, 30625152, 29020004

13. R R butanediol dehydrogenase, EC 1.1.1.4
   R-R-2-3-Butanediol + Nicotinamide-adenine-dinucleotide <=> R-Acetoin + H+ + Nicotinamide-adenine-dinucleotide-reduced  (cytosol)
   Genes: BZO99_RS05000
   Evidence: PMID 23974365, 26970054, 30625152

14. D-lactate dehydrogenase, EC 1.1.1.28
   D-Lactate + Nicotinamide-adenine-dinucleotide <=> H+ + Nicotinamide-adenine-dinucleotide-reduced + Pyruvate  (cytosol)
   Genes: BZO99_RS06035
   Evidence: PMID 26970054

15. L-lactate dehydrogenase, EC 1.1.1.27
   L-Lactate + Nicotinamide-adenine-dinucleotide <=> H+ + Nicotinamide-adenine-dinucleotide-reduced + Pyruvate  (cytosol)
   Genes: BZO99_RS04800 or BZO99_RS01055 or BZO99_RS08305
   Evidence: PMID 23974365, 32194617, 26970054, 25527553

16. Pyruvate:menaquinone oxidoreductase
   H2O-H2O + Menaquinone-8 + Pyruvate => Acetate + CO2 + Menaquinol 8  (cytosol)
   Genes: BZO99_RS07710
   Evidence: PMID 30625152

17. Pyruvate oxidase, EC 1.2.3.3
   H+ + O2-O2 + Phosphate + Pyruvate => Acetyl-phosphate + CO2 + Hydrogen-peroxide  (cytosol)
   Genes: BZO99_RS07710
   Evidence: PMID 23974365, 32194617

18. Oxidative decarboxylation of acetolacate chemical
   (S)-2-Acetolactate + H+ + 0.5 O2-O2 => CO2 + Diacetyl + H2O-H2O  (cytosol)
   Genes: none (spontaneous)

19. Malolactic enzyme, EC 4.1.1.101
   H+ + L-Malate => CO2 + L-Lactate  (cytosol)
   Genes: BZO99_RS04985
   Evidence: PMID 23974365

20. L-lactate oxidase, EC 1.1.3.2
   L-Lactate + O2-O2 => Hydrogen-peroxide + Pyruvate  (cytosol)
   Genes: BZO99_RS08155
   Evidence: PMID 32194617

21. MDHy, EC 1.1.1.299, 1.1.1.82
   L-Malate + Nicotinamide-adenine-dinucleotide-phosphate <=> H+ + Nicotinamide-adenine-dinucleotide-phosphate-reduced + Oxaloacetate  (cytosol)
   Genes: BZO99_RS04985
   Evidence: PMID 29147021

22. Oxaloacetate decarboxylase, EC 1.1.1.38, 1.1.1.40, 4.1.1.3
   H+ + Oxaloacetate => CO2 + Pyruvate  (cytosol)
   Genes: BZO99_RS01340
   Evidence: PMID 25527553

23. Malic enzyme (NADP), EC 1.1.1.40
   L-Malate + Nicotinamide-adenine-dinucleotide-phosphate => CO2 + Nicotinamide-adenine-dinucleotide-phosphate-reduced + Pyruvate  (cytosol)
   Genes: BZO99_RS04985 or BZO99_RS01340
   Evidence: PMID 29147021, 30625152, 29020004

Genes: BZO99_RS09350, BZO99_RS07865, BZO99_RS07860, BZO99_RS00950, BZO99_RS09960, BZO99_RS04995, BZO99_RS06025, BZO99_RS01430, BZO99_RS03585, BZO99_RS05000, BZO99_RS08155, BZO99_RS06035, BZO99_RS04800, BZO99_RS01055, BZO99_RS08305, BZO99_RS04985, BZO99_RS01340, BZO99_RS08760, BZO99_RS08755, BZO99_RS08750, BZO99_RS08745, BZO99_RS10155, BZO99_RS03555, BZO99_RS04560, BZO99_RS07710, BZO99_RS02000